Tryptophan metabolism in Lactiplantibacillus plantarum
Subsystem of Lactobacillus plantarum strain FlyG9.1.4 (Tjmoutinho/Lactobacillus), a genome-scale metabolic model of Lactiplantibacillus plantarum. It holds 3 reactions and 2 genes.
The model file names no subsystems; reactions are grouped by the subsystem or pathway that their identifiers have in BiGG, VMH, KEGG or MetaCyc, so a group may be only a fragment of its pathway.

1. rxn03366, EC 1.2.1.-
   H2O + NADP + 5-(2'-Formylethyl)-4,6-dihydroxypicolinate <-> NADPH + 2 H+ + 5-(2'-Carboxyethyl)-4,6-dihydroxypicolinate  (cytosol)
   Genes: 1590_._606_._peg_._1938

2. rxn03365, EC 1.2.1.-
   H2O + NAD + 5-(2'-Formylethyl)-4,6-dihydroxypicolinate <-> NADH + 2 H+ + 5-(2'-Carboxyethyl)-4,6-dihydroxypicolinate  (cytosol)
   Genes: 1590_._606_._peg_._1938

3. Indole-3-acetamide amidohydrolase, EC 3.5.1.4
   H2O + Indole-3-acetamide -> NH3 + Indoleacetate  (cytosol)
   Genes: 1590_._606_._peg_._1748